Path2Models BMID000000142694: Alanine, aspartate and glutamate metabolism
Organism: Synechocystis sp. PCC 6803
31 reactions and 53 genes.
The model assigns no subsystems; reactions are grouped by the KEGG pathway of their KEGG reaction, so a group may be only a fragment of its pathway. Arrows are two-way because the pipeline did not curate directions.

- H2O + L-glutamine zwitterion + 5-phosphoribosyl diphosphate <=> diphosphate(3-) + 5-phosphonato-D-ribosylaminium(1-) + L-glutamate in the intracellular. 5-phosphoribosylamine:diphosphate phospho-alpha-D-ribosyltransferase (glutamate-amidating) (EC 2.4.2.14), encoded by MYO_121880 or MetaCyc_GJOT_2201_MONOMER. KEGG R01072.
- H2O + 2 ATP + L-glutamine zwitterion + bicarbonate <=> 2 H(+) + carbamoyl phosphate(2-) + 2 ADP + L-glutamate + phosphate in the intracellular. hydrogen-carbonate:L-glutamine amido-ligase (ADP-forming, carbamate-phosphorylating) (EC 6.3.5.5), encoded by MYO_124650 or MYO_130250 or MYO_13380 or MetaCyc_GJOT_339_MONOMER or MetaCyc_GJOT_2482_MONOMER or MetaCyc_GJOT_3045_MONOMER. KEGG R00575.
- H(+) + N-carbamoyl-L-aspartate(2-) + phosphate <=> carbamoyl phosphate(2-) + L-aspartate(1-) in the intracellular. carbamoyl-phosphate:L-aspartate carbamoyltransferase (EC 2.1.3.2), encoded by MYO_116940 or MetaCyc_GJOT_1699_MONOMER. KEGG R01397.
- H(+) + IMP(2-) + L-aspartate(1-) + GTP <=> 2 H(+) + GDP(2-) + N(6)-(1,2-dicarboxylatoethyl)-AMP(4-) + phosphate in the intracellular. IMP:L-aspartate ligase (GDP-forming) (EC 6.3.4.4), encoded by MYO_17490 or MetaCyc_GJOT_752_MONOMER. KEGG R01135.
- AMP + fumarate(2-) <=> N(6)-(1,2-dicarboxylatoethyl)-AMP(4-) in the intracellular. N6-(1,2-dicarboxyethyl)AMP AMP-lyase (fumarate-forming) (EC 4.3.2.2), encoded by MYO_119280 or MetaCyc_GJOT_1936_MONOMER. KEGG R01083.
- H2O + N-acetyl-L-aspartate(2-) <=> acetate + L-aspartate(1-) in the intracellular. N-Acetyl-L-aspartate amidohydrolase (EC 3.5.1.15), encoded by MYO_16690 or MetaCyc_GJOT_671_MONOMER. KEGG R00488.
- NH4(+) + L-aspartate(1-) <=> L-asparagine zwitterion + H2O in the intracellular. L-Asparagine amidohydrolase (EC 3.5.1.1, 3.5.1.38, 3.5.5.4), encoded by MYO_119270 or MYO_126870 or MetaCyc_GJOT_1935_MONOMER. KEGG R00485.
- H(+) + diphosphate(3-) + AMP + L-asparagine zwitterion <=> NH4(+) + ATP + L-aspartate(1-) in the intracellular. L-aspartate:ammonia ligase (AMP-forming) (EC 6.3.1.1, 6.3.5.4), encoded by MYO_119270 or MYO_126870. KEGG R00483.
- H2O + dioxygen + L-aspartate(1-) <=> NH4(+) + hydrogen peroxide + oxaloacetate in the intracellular. L-Aspartic acid:oxygen oxidoreductase (deaminating) (EC 1.4.3.15, 1.4.3.16, 1.4.3.2), encoded by MYO_129940. KEGG R00357.
- H2O + L-alanine zwitterion + NAD(+) <=> H(+) + NADH(2-) + NH4(+) + pyruvate in the intracellular. L-Alanine:NAD+ oxidoreductase (deaminating) (EC 1.4.1.1), encoded by MYO_12140 or MetaCyc_GJOT_215_MONOMER. KEGG R00396.
- 2 H(+) + NADH(2-) + succinate(2-) <=> 4-oxobutanoate + H2O + NAD(+) in the intracellular. Succinate-semialdehyde:NAD+ oxidoreductase (EC 1.2.1.16, 1.2.1.24), encoded by MYO_121460. KEGG R00713.
- H(+) + NADH(2-) + 2-oxoglutarate + L-glutamine zwitterion <=> NAD(+) + 2 L-glutamate in the intracellular. L-glutamate:NAD+ oxidoreductase (transaminating) (EC 1.4.1.14), encoded by MYO_12010 or MYO_123210 or MYO_128190 or MetaCyc_GJOT_202_MONOMER or MetaCyc_GJOT_448_MONOMER. KEGG R00093.
- oxaloacetate + L-glutamate <=> 2-oxoglutarate + L-aspartate(1-) in the intracellular. L-Aspartate:2-oxoglutarate aminotransferase (EC 2.6.1.1), encoded by MYO_123210 or MetaCyc_GJOT_303_MONOMER or MetaCyc_GJOT_2279_MONOMER or MetaCyc_GJOT_2337_MONOMER or MetaCyc_GJOT_2879_MONOMER. KEGG R00355.
- H(+) + 2-oxoglutarate + L-glutamine zwitterion + NADPH <=> NADP(+) + 2 L-glutamate in the intracellular. L-Glutamate:NADP+ oxidoreductase (transaminating) (EC 1.4.1.13), encoded by MYO_12010 or MYO_123210 or MYO_128190 or MetaCyc_GJOT_448_MONOMER. KEGG R00114.
- H2O + NADP(+) + L-glutamate <=> H(+) + NH4(+) + 2-oxoglutarate + NADPH in the intracellular. L-Glutamate:NADP+ oxidoreductase (deaminating) (EC 1.4.1.13, 1.4.1.2, 1.4.1.3, 1.4.1.4), encoded by MYO_128190 or MYO_12010 or MYO_123210 or MetaCyc_GJOT_448_MONOMER or MetaCyc_GJOT_2839_MONOMER. KEGG R00248.
- H2O + NAD(+) + L-glutamate <=> H(+) + NADH(2-) + NH4(+) + 2-oxoglutarate in the intracellular. L-glutamate:NAD+ oxidoreductase (deaminating) (EC 1.4.1.2, 1.4.1.3, 1.4.1.4), encoded by MYO_128190 or MYO_12010 or MYO_123210 or MetaCyc_GJOT_2839_MONOMER. KEGG R00243.
- pyruvate + L-glutamate <=> 2-oxoglutarate + L-alanine zwitterion in the intracellular. L-Alanine:2-oxoglutarate aminotransferase (EC 2.6.1.2), encoded by MYO_12140 or MYO_123210. KEGG R00258.
- 4-oxobutanoate + L-glutamate <=> 4-aminobutanoate + 2-oxoglutarate in the intracellular. 4-aminobutanoate:2-oxoglutarate aminotransferase (EC 2.6.1.19), encoded by MetaCyc_GJOT_591_MONOMER. KEGG R01648.
- H(+) + L-glutamate <=> CO(2) + 4-aminobutanoate in the intracellular. L-glutamate 1-carboxy-lyase (4-aminobutanoate-forming) (EC 4.1.1.15, 4.1.1.19), encoded by MYO_14940 or MetaCyc_GJOT_494_MONOMER. KEGG R00261.
- 3 H(+) + carbamoyl phosphate(2-) + 2 ADP + phosphate <=> CO(2) + NH4(+) + H2O + 2 ATP in the intracellular. Carbon-dioxide:ammonia ligase (ADP-forming,carbamate-phosphorylating) (EC 6.3.4.16), encoded by MYO_131830. KEGG R00149.
- H(+) + L-glutamine zwitterion + ADP + phosphate <=> NH4(+) + ATP + L-glutamate in the intracellular. L-Glutamate:ammonia ligase (ADP-forming) (EC 6.3.1.2), encoded by MYO_119570 or MYO_14850 or MYO_114030 or MetaCyc_GJOT_485_MONOMER or MetaCyc_GJOT_1965_MONOMER. KEGG R00253.
- H2O + L-glutamine zwitterion <=> NH4(+) + L-glutamate in the intracellular. L-Glutamine amidohydrolase (EC 1.4.1.13, 1.4.7.1, 3.5.1.2, 3.5.1.38, 4.3.3.6, 6.3.5.4, 6.3.5.5), encoded by MYO_114030 or MYO_119570 or MYO_14850 or MetaCyc_GJOT_448_MONOMER or MetaCyc_GJOT_3043_MONOMER or MetaCyc_GJOT_339_MONOMER or MetaCyc_GJOT_1407_MONOMER or MetaCyc_GJOT_2482_MONOMER or MetaCyc_GJOT_3045_MONOMER. KEGG R00256.
- 2 H2O + (S)-1-pyrroline-5-carboxylate + NAD(+) <=> H(+) + NADH(2-) + L-glutamate in the intracellular. (S)-1-pyrroline-5-carboxylate:NAD+ oxidoreductase (EC 1.5.1.-, 1.5.1.12), encoded by MYO_118120. KEGG R00707.
- 2 H2O + (S)-1-pyrroline-5-carboxylate + NADP(+) <=> H(+) + NADPH + L-glutamate in the intracellular. (S)-1-pyrroline-5-carboxylate:NADP+ oxidoreductase (EC 1.5.1.12), encoded by MYO_118120 or MetaCyc_GJOT_1817_MONOMER. KEGG R00708.
- L-glutamine zwitterion + beta-D-fructofuranose 6-phosphate(2-) <=> 2-ammonio-2-deoxy-D-glucopyranose 6-phosphate(1-) + L-glutamate in the intracellular. L-glutamine:D-fructose-6-phosphate isomerase (deaminating) (EC 2.6.1.16), encoded by MYO_11500 or MetaCyc_GJOT_151_MONOMER. KEGG R00768.
- H2O + ATP + L-glutamine zwitterion + L-aspartate(1-) <=> H(+) + diphosphate(3-) + AMP + L-asparagine zwitterion + L-glutamate in the intracellular. L-aspartate:L-glutamine amido-ligase (AMP-forming) (EC 6.3.5.4), encoded by MYO_119270 or MYO_126870 or MYO_12010. KEGG R00578.
- H(+) + diphosphate(3-) + AMP + (N(omega)-L-arginino)succinate(1-) <=> L-citrulline zwitterion + ATP + L-aspartate(1-) in the intracellular. L-Citrulline:L-aspartate ligase (AMP-forming) (EC 6.3.4.5), encoded by MYO_131710 or MetaCyc_GJOT_3192_MONOMER. KEGG R01954.
- pyruvate + L-aspartate(1-) <=> L-alanine zwitterion + oxaloacetate in the intracellular. L-alanine:oxaloacetate aminotransferase (EC 2.6.1.12), encoded by MYO_12140. KEGG R00400.
- pyruvate + glycine <=> L-alanine zwitterion + glyoxylate in the intracellular. L-Alanine:glyoxylate aminotransferase (EC 2.6.1.44), encoded by MYO_12140. KEGG R00369.
- 2 H(+) + succinate(2-) + NADPH <=> 4-oxobutanoate + H2O + NADP(+) in the intracellular. Succinate-semialdehyde:NADP+ oxidoreductase (EC 1.2.1.16, 1.2.1.79), encoded by MYO_121460 or MetaCyc_GJOT_2157_MONOMER. KEGG R00714.
- L-argininium(1+) + fumarate(2-) <=> (N(omega)-L-arginino)succinate(1-) in the intracellular. 2-(Nomega-L-arginino)succinate arginine-lyase (fumarate-forming) (EC 4.3.2.1), encoded by MYO_17150 or MetaCyc_GJOT_717_MONOMER. KEGG R01086.

Genes: MYO_121880, MetaCyc_GJOT_2201_MONOMER, MYO_119280, MetaCyc_GJOT_1936_MONOMER, MYO_17490, MetaCyc_GJOT_752_MONOMER, MYO_124650, MYO_130250, MYO_13380, MetaCyc_GJOT_339_MONOMER, MetaCyc_GJOT_2482_MONOMER, MetaCyc_GJOT_3045_MONOMER, MYO_116940, MetaCyc_GJOT_1699_MONOMER, MYO_16690, MetaCyc_GJOT_671_MONOMER, MYO_119270, MYO_126870, MetaCyc_GJOT_1935_MONOMER, MYO_129940, MYO_123210, MetaCyc_GJOT_303_MONOMER, MetaCyc_GJOT_2279_MONOMER, MetaCyc_GJOT_2337_MONOMER, MetaCyc_GJOT_2879_MONOMER, MYO_131710, MetaCyc_GJOT_3192_MONOMER, MYO_17150, MetaCyc_GJOT_717_MONOMER, MYO_12140, MetaCyc_GJOT_215_MONOMER, MYO_121460, MetaCyc_GJOT_2157_MONOMER, MYO_12010, MYO_128190, MetaCyc_GJOT_448_MONOMER, MetaCyc_GJOT_202_MONOMER, MetaCyc_GJOT_2839_MONOMER, MYO_14940, MetaCyc_GJOT_494_MONOMER, MYO_119570, MYO_14850, MYO_114030, MetaCyc_GJOT_485_MONOMER, MetaCyc_GJOT_1965_MONOMER, MetaCyc_GJOT_3043_MONOMER, MetaCyc_GJOT_1407_MONOMER, MYO_118120, MetaCyc_GJOT_1817_MONOMER, MYO_11500, MetaCyc_GJOT_151_MONOMER, MYO_131830, MetaCyc_GJOT_591_MONOMER